A KEGG organism pathway
Organism: Dyadobacter fanqingshengii (Prokaryotes > Bacteria > Bacteroidota > Dyadobacter) (part 1 of 7)
Projected from a reference pathway through KEGG orthologs, so not all of it need apply to this organism.

## Reaction sequence 1
Step 1: Acetyl-[acyl-carrier protein] + Malonyl-[acyl-carrier protein] <=> Acetoacetyl-[acp]. Acetyl-[acyl-carrier protein] + Malonyl-[acyl-carrier protein] <=> Acetoacetyl-[acp] + CO2 + Acyl-carrier protein (R04355, EC 2.3.1.179, 2.3.1.41). Catalysed by 3-oxoacyl-[acyl-carrier-protein] synthase I: NFI81_02425, NFI81_02450, NFI81_02465, NFI81_26220; 3-oxoacyl-[acyl-carrier-protein] synthase II: fabF (NFI81_19075), fabF (NFI81_24225).
Step 2: Acetoacetyl-[acp] <=> (3R)-3-Hydroxybutanoyl-[acyl-carrier protein]. (3R)-3-Hydroxybutanoyl-[acyl-carrier protein] + NADP+ <=> Acetoacetyl-[acp] + NADPH + H+ (R04533, EC 1.1.1.100). Catalysed by 3-oxoacyl-[acyl-carrier protein] reductase: fabG (NFI81_02420), NFI81_07820, NFI81_08695, NFI81_08890, NFI81_08895, NFI81_15535, NFI81_23240, fabG (NFI81_25575).
Step 3: (3R)-3-Hydroxybutanoyl-[acyl-carrier protein] <=> But-2-enoyl-[acyl-carrier protein]. (3R)-3-Hydroxybutanoyl-[acyl-carrier protein] <=> But-2-enoyl-[acyl-carrier protein] + H2O (R04428, EC 4.2.1.59). Catalysed by 3-hydroxyacyl-[acyl-carrier-protein] dehydratase: NFI81_02485; UDP-3-O-[3-hydroxymyristoyl] N-acetylglucosamine deacetylase / 3-hydroxyacyl-[acyl-carrier-protein] dehydratase: NFI81_23475.
Step 4: But-2-enoyl-[acyl-carrier protein] <=> Butyryl-[acp]. Butyryl-[acp] + NAD+ <=> But-2-enoyl-[acyl-carrier protein] + NADH + H+ (R04429, EC 1.3.1.9). Catalysed by enoyl-[acyl-carrier protein] reductase I: NFI81_20365. Alternatively: Butyryl-[acp] + NADP+ <=> But-2-enoyl-[acyl-carrier protein] + NADPH + H+ (R04430, EC 1.3.1.10). Catalysed by enoyl-[acyl-carrier protein] reductase I: NFI81_20365.
Step 5: Butyryl-[acp] + Malonyl-[acyl-carrier protein] <=> 3-Oxohexanoyl-[acp]. Butyryl-[acp] + Malonyl-[acyl-carrier protein] <=> 3-Oxohexanoyl-[acp] + CO2 + Acyl-carrier protein (R04952, EC 2.3.1.179, 2.3.1.41). Catalysed by 3-oxoacyl-[acyl-carrier-protein] synthase I: NFI81_02425, NFI81_02450, NFI81_02465, NFI81_26220; 3-oxoacyl-[acyl-carrier-protein] synthase II: fabF.
Step 6: 3-Oxohexanoyl-[acp] <=> (3R)-3-Hydroxyhexanoyl-[acyl-carrier protein]. (3R)-3-Hydroxyhexanoyl-[acyl-carrier protein] + NADP+ <=> 3-Oxohexanoyl-[acp] + NADPH + H+ (R04953, EC 1.1.1.100). Catalysed by 3-oxoacyl-[acyl-carrier protein] reductase: fabG, NFI81_07820, NFI81_08695, NFI81_08890, NFI81_08895, NFI81_15535, NFI81_23240.
Step 7: (3R)-3-Hydroxyhexanoyl-[acyl-carrier protein] <=> trans-Hex-2-enoyl-[acp]. (3R)-3-Hydroxyhexanoyl-[acyl-carrier protein] <=> trans-Hex-2-enoyl-[acp] + H2O (R04954, EC 4.2.1.59). Catalysed by 3-hydroxyacyl-[acyl-carrier-protein] dehydratase: NFI81_02485; UDP-3-O-[3-hydroxymyristoyl] N-acetylglucosamine deacetylase / 3-hydroxyacyl-[acyl-carrier-protein] dehydratase: NFI81_23475.
Step 8: trans-Hex-2-enoyl-[acp] <=> Hexanoyl-[acp]. Hexanoyl-[acp] + NAD+ <=> trans-Hex-2-enoyl-[acp] + NADH + H+ (R04955, EC 1.3.1.9). Catalysed by enoyl-[acyl-carrier protein] reductase I: NFI81_20365. Alternatively: Hexanoyl-[acp] + NADP+ <=> trans-Hex-2-enoyl-[acp] + NADPH + H+ (R04956, EC 1.3.1.10). Catalysed by enoyl-[acyl-carrier protein] reductase I: NFI81_20365.
Step 9: Hexanoyl-[acp] + Malonyl-[acyl-carrier protein] <=> 3-Oxooctanoyl-[acp]. Hexanoyl-[acp] + Malonyl-[acyl-carrier protein] <=> 3-Oxooctanoyl-[acp] + CO2 + Acyl-carrier protein (R04957, EC 2.3.1.179, 2.3.1.41). Catalysed by 3-oxoacyl-[acyl-carrier-protein] synthase I: NFI81_02425, NFI81_02450, NFI81_02465, NFI81_26220; 3-oxoacyl-[acyl-carrier-protein] synthase II: fabF.
Step 10: 3-Oxooctanoyl-[acp] <=> (3R)-3-Hydroxyoctanoyl-[acyl-carrier protein]. (3R)-3-Hydroxyoctanoyl-[acyl-carrier protein] + NADP+ <=> 3-Oxooctanoyl-[acp] + NADPH + H+ (R04536, EC 1.1.1.100). Catalysed by 3-oxoacyl-[acyl-carrier protein] reductase: fabG, NFI81_07820, NFI81_08695, NFI81_08890, NFI81_08895, NFI81_15535, NFI81_23240.
Step 11: (3R)-3-Hydroxyoctanoyl-[acyl-carrier protein] <=> trans-Oct-2-enoyl-[acp]. (3R)-3-Hydroxyoctanoyl-[acyl-carrier protein] <=> trans-Oct-2-enoyl-[acp] + H2O (R04537, EC 4.2.1.59). Catalysed by 3-hydroxyacyl-[acyl-carrier-protein] dehydratase: NFI81_02485; UDP-3-O-[3-hydroxymyristoyl] N-acetylglucosamine deacetylase / 3-hydroxyacyl-[acyl-carrier-protein] dehydratase: NFI81_23475.
Step 12: trans-Oct-2-enoyl-[acp] <=> Octanoyl-[acp]. Octanoyl-[acp] + NAD+ <=> trans-Oct-2-enoyl-[acp] + NADH + H+ (R04958, EC 1.3.1.9). Catalysed by enoyl-[acyl-carrier protein] reductase I: NFI81_20365. Alternatively: Octanoyl-[acp] + NADP+ <=> trans-Oct-2-enoyl-[acp] + NADPH + H+ (R04959, EC 1.3.1.10). Catalysed by enoyl-[acyl-carrier protein] reductase I: NFI81_20365.
Step 13: Octanoyl-[acp] + Malonyl-[acyl-carrier protein] <=> 3-Oxodecanoyl-[acp]. Octanoyl-[acp] + Malonyl-[acyl-carrier protein] <=> 3-Oxodecanoyl-[acp] + CO2 + Acyl-carrier protein (R04960, EC 2.3.1.179, 2.3.1.41). Catalysed by 3-oxoacyl-[acyl-carrier-protein] synthase I: NFI81_02425, NFI81_02450, NFI81_02465, NFI81_26220; 3-oxoacyl-[acyl-carrier-protein] synthase II: fabF.
Step 14: 3-Oxodecanoyl-[acp] <=> (3R)-3-Hydroxydecanoyl-[acyl-carrier protein]. (3R)-3-Hydroxydecanoyl-[acyl-carrier protein] + NADP+ <=> 3-Oxodecanoyl-[acp] + NADPH (R04534, EC 1.1.1.100). Catalysed by 3-oxoacyl-[acyl-carrier protein] reductase: fabG, NFI81_07820, NFI81_08695, NFI81_08890, NFI81_08895, NFI81_15535, NFI81_23240.
Step 15: (3R)-3-Hydroxydecanoyl-[acyl-carrier protein] <=> trans-Dec-2-enoyl-[acp]. (3R)-3-Hydroxydecanoyl-[acyl-carrier protein] <=> trans-Dec-2-enoyl-[acp] + H2O (R04535, EC 4.2.1.59). Catalysed by 3-hydroxyacyl-[acyl-carrier-protein] dehydratase: NFI81_02485; UDP-3-O-[3-hydroxymyristoyl] N-acetylglucosamine deacetylase / 3-hydroxyacyl-[acyl-carrier-protein] dehydratase: NFI81_23475.
Step 16: trans-Dec-2-enoyl-[acp] <=> Decanoyl-[acp]. Decanoyl-[acp] + NAD+ <=> trans-Dec-2-enoyl-[acp] + NADH + H+ (R04961, EC 1.3.1.9). Catalysed by enoyl-[acyl-carrier protein] reductase I: NFI81_20365. Alternatively: Decanoyl-[acp] + NADP+ <=> trans-Dec-2-enoyl-[acp] + NADPH + H+ (R04962, EC 1.3.1.10). Catalysed by enoyl-[acyl-carrier protein] reductase I: NFI81_20365.
Step 17: Decanoyl-[acp] + Malonyl-[acyl-carrier protein] <=> 3-Oxododecanoyl-[acp]. Decanoyl-[acp] + Malonyl-[acyl-carrier protein] <=> 3-Oxododecanoyl-[acp] + CO2 + Acyl-carrier protein (R04963, EC 2.3.1.179, 2.3.1.41). Catalysed by 3-oxoacyl-[acyl-carrier-protein] synthase I: NFI81_02425, NFI81_02450, NFI81_02465, NFI81_26220; 3-oxoacyl-[acyl-carrier-protein] synthase II: fabF.
Step 18: 3-Oxododecanoyl-[acp] <=> (3R)-3-Hydroxydodecanoyl-[acyl-carrier protein]. (3R)-3-Hydroxydodecanoyl-[acyl-carrier protein] + NADP+ <=> 3-Oxododecanoyl-[acp] + NADPH + H+ (R04964, EC 1.1.1.100). Catalysed by 3-oxoacyl-[acyl-carrier protein] reductase: fabG, NFI81_07820, NFI81_08695, NFI81_08890, NFI81_08895, NFI81_15535, NFI81_23240.
Step 19: (3R)-3-Hydroxydodecanoyl-[acyl-carrier protein] <=> trans-Dodec-2-enoyl-[acp]. (3R)-3-Hydroxydodecanoyl-[acyl-carrier protein] <=> trans-Dodec-2-enoyl-[acp] + H2O (R04965, EC 4.2.1.59). Catalysed by 3-hydroxyacyl-[acyl-carrier-protein] dehydratase: NFI81_02485; UDP-3-O-[3-hydroxymyristoyl] N-acetylglucosamine deacetylase / 3-hydroxyacyl-[acyl-carrier-protein] dehydratase: NFI81_23475.
Step 20: trans-Dodec-2-enoyl-[acp] <=> Dodecanoyl-[acyl-carrier protein]. Dodecanoyl-[acyl-carrier protein] + NAD+ <=> trans-Dodec-2-enoyl-[acp] + NADH + H+ (R04724, EC 1.3.1.9). Catalysed by enoyl-[acyl-carrier protein] reductase I: NFI81_20365. Alternatively: Dodecanoyl-[acyl-carrier protein] + NADP+ <=> trans-Dodec-2-enoyl-[acp] + NADPH + H+ (R04725, EC 1.3.1.10). Catalysed by enoyl-[acyl-carrier protein] reductase I: NFI81_20365.
Step 21: Dodecanoyl-[acyl-carrier protein] + Malonyl-[acyl-carrier protein] <=> 3-Oxotetradecanoyl-[acp]. Dodecanoyl-[acyl-carrier protein] + Malonyl-[acyl-carrier protein] <=> 3-Oxotetradecanoyl-[acp] + CO2 + Acyl-carrier protein (R04726, EC 2.3.1.179, 2.3.1.41). Catalysed by 3-oxoacyl-[acyl-carrier-protein] synthase I: NFI81_02425, NFI81_02450, NFI81_02465, NFI81_26220; 3-oxoacyl-[acyl-carrier-protein] synthase II: fabF.
Step 22: 3-Oxotetradecanoyl-[acp] <=> (3R)-3-Hydroxytetradecanoyl-[acyl-carrier protein]. (3R)-3-Hydroxytetradecanoyl-[acyl-carrier protein] + NADP+ <=> 3-Oxotetradecanoyl-[acp] + NADPH + H+ (R04566, EC 1.1.1.100). Catalysed by 3-oxoacyl-[acyl-carrier protein] reductase: fabG, NFI81_07820, NFI81_08695, NFI81_08890, NFI81_08895, NFI81_15535, NFI81_23240.
Step 23: (3R)-3-Hydroxytetradecanoyl-[acyl-carrier protein] <=> trans-Tetradec-2-enoyl-[acp]. (3R)-3-Hydroxytetradecanoyl-[acyl-carrier protein] <=> trans-Tetradec-2-enoyl-[acp] + H2O (R04568, EC 4.2.1.59). Catalysed by 3-hydroxyacyl-[acyl-carrier-protein] dehydratase: NFI81_02485; UDP-3-O-[3-hydroxymyristoyl] N-acetylglucosamine deacetylase / 3-hydroxyacyl-[acyl-carrier-protein] dehydratase: NFI81_23475.
Step 24: trans-Tetradec-2-enoyl-[acp] <=> Tetradecanoyl-[acp]. Tetradecanoyl-[acp] + NAD+ <=> trans-Tetradec-2-enoyl-[acp] + NADH + H+ (R04966, EC 1.3.1.9). Catalysed by enoyl-[acyl-carrier protein] reductase I: NFI81_20365. Alternatively: Tetradecanoyl-[acp] + NADP+ <=> trans-Tetradec-2-enoyl-[acp] + NADPH + H+ (R04967, EC 1.3.1.10). Catalysed by enoyl-[acyl-carrier protein] reductase I: NFI81_20365.
Step 25: Tetradecanoyl-[acp] + Malonyl-[acyl-carrier protein] <=> 3-Oxohexadecanoyl-[acp]. Tetradecanoyl-[acp] + Malonyl-[acyl-carrier protein] <=> 3-Oxohexadecanoyl-[acp] + CO2 + Acyl-carrier protein (R04968, EC 2.3.1.179, 2.3.1.41). Catalysed by 3-oxoacyl-[acyl-carrier-protein] synthase I: NFI81_02425, NFI81_02450, NFI81_02465, NFI81_26220; 3-oxoacyl-[acyl-carrier-protein] synthase II: fabF.
Step 26: 3-Oxohexadecanoyl-[acp] <=> (3R)-3-Hydroxypalmitoyl-[acyl-carrier protein]. (3R)-3-Hydroxypalmitoyl-[acyl-carrier protein] + NADP+ <=> 3-Oxohexadecanoyl-[acp] + NADPH + H+ (R04543, EC 1.1.1.100). Catalysed by 3-oxoacyl-[acyl-carrier protein] reductase: fabG, NFI81_07820, NFI81_08695, NFI81_08890, NFI81_08895, NFI81_15535, NFI81_23240.
Step 27: (3R)-3-Hydroxypalmitoyl-[acyl-carrier protein] <=> trans-Hexadec-2-enoyl-[acp]. (3R)-3-Hydroxypalmitoyl-[acyl-carrier protein] <=> trans-Hexadec-2-enoyl-[acp] + H2O (R04544, EC 4.2.1.59). Catalysed by 3-hydroxyacyl-[acyl-carrier-protein] dehydratase: NFI81_02485; UDP-3-O-[3-hydroxymyristoyl] N-acetylglucosamine deacetylase / 3-hydroxyacyl-[acyl-carrier-protein] dehydratase: NFI81_23475.
Step 28: trans-Hexadec-2-enoyl-[acp] <=> Hexadecanoyl-[acp]. Hexadecanoyl-[acp] + NAD+ <=> trans-Hexadec-2-enoyl-[acp] + NADH + H+ (R04969, EC 1.3.1.9). Catalysed by enoyl-[acyl-carrier protein] reductase I: NFI81_20365. Alternatively: Hexadecanoyl-[acp] + NADP+ <=> trans-Hexadec-2-enoyl-[acp] + NADPH + H+ (R04970, EC 1.3.1.10). Catalysed by enoyl-[acyl-carrier protein] reductase I: NFI81_20365.

## Reaction sequence 2
Step 1: Acetyl-CoA + Oxaloacetate <=> Citrate. Citrate + CoA <=> Acetyl-CoA + H2O + Oxaloacetate (R00351, EC 2.3.3.1). Catalysed by citrate synthase: NFI81_06545.
Step 2: Citrate <=> Isocitrate. Citrate <=> cis-Aconitate + H2O (R01325, EC 4.2.1.3). Catalysed by aconitate hydratase: NFI81_07510; aconitate hydratase 2 / 2-methylisocitrate dehydratase: NFI81_07515. Then: Isocitrate <=> cis-Aconitate + H2O (R01900, EC 4.2.1.3). Catalysed by aconitate hydratase: NFI81_07510; aconitate hydratase 2 / 2-methylisocitrate dehydratase: NFI81_07515. Alternatively: Citrate <=> Isocitrate (R01324, EC 4.2.1.3). Catalysed by aconitate hydratase: NFI81_07510; aconitate hydratase 2 / 2-methylisocitrate dehydratase: NFI81_07515.
Step 3: Isocitrate <=> 2-Oxoglutarate. Isocitrate + NADP+ <=> Oxalosuccinate + NADPH + H+ (R01899, EC 1.1.1.42). Catalysed by isocitrate dehydrogenase: NFI81_20000. Then: Oxalosuccinate <=> 2-Oxoglutarate + CO2 (R00268, EC 1.1.1.42). Catalysed by isocitrate dehydrogenase: NFI81_20000. Alternatively: Isocitrate + NADP+ <=> 2-Oxoglutarate + CO2 + NADPH + H+ (R00267, EC 1.1.1.42). Catalysed by isocitrate dehydrogenase: NFI81_20000.
Step 4: 2-Oxoglutarate + Enzyme N6-(lipoyl)lysine => [Dihydrolipoyllysine-residue succinyltransferase] S-succinyldihydrolipoyllysine. 2-Oxoglutarate + Thiamin diphosphate <=> 3-Carboxy-1-hydroxypropyl-ThPP + CO2 (R00621, EC 1.2.4.2). Catalysed by 2-oxoglutarate dehydrogenase E1 component: NFI81_25980. Then: 3-Carboxy-1-hydroxypropyl-ThPP + Enzyme N6-(lipoyl)lysine <=> [Dihydrolipoyllysine-residue succinyltransferase] S-succinyldihydrolipoyllysine + Thiamin diphosphate (R03316, EC 1.2.4.2). Catalysed by 2-oxoglutarate dehydrogenase E1 component: NFI81_25980. Alternatively: 2-Oxoglutarate + Enzyme N6-(lipoyl)lysine <=> [Dihydrolipoyllysine-residue succinyltransferase] S-succinyldihydrolipoyllysine + CO2 (R01700, EC 1.2.4.2). Catalysed by 2-oxoglutarate dehydrogenase E1 component: NFI81_25980.
Step 5: [Dihydrolipoyllysine-residue succinyltransferase] S-succinyldihydrolipoyllysine => Succinyl-CoA + Enzyme N6-(dihydrolipoyl)lysine. Succinyl-CoA + Enzyme N6-(dihydrolipoyl)lysine <=> CoA + [Dihydrolipoyllysine-residue succinyltransferase] S-succinyldihydrolipoyllysine (R02570, EC 2.3.1.61). Catalysed by 2-oxoglutarate dehydrogenase E2 component (dihydrolipoamide succinyltransferase): NFI81_07025, odhB (NFI81_25985).
Step 6: Enzyme N6-(dihydrolipoyl)lysine <=> Enzyme N6-(lipoyl)lysine. Enzyme N6-(dihydrolipoyl)lysine + NAD+ <=> Enzyme N6-(lipoyl)lysine + NADH + H+ (R07618, EC 1.8.1.4). Catalysed by dihydrolipoyl dehydrogenase: lpdA (NFI81_18495).
Step 7: Succinyl-CoA <=> Succinate. ATP + Succinate + CoA <=> ADP + Orthophosphate + Succinyl-CoA (R00405, EC 6.2.1.5). Catalysed by succinyl-CoA synthetase alpha subunit: sucD (NFI81_23965); succinyl-CoA synthetase beta subunit: sucC (NFI81_24815).
Step 8: Succinate <=> Fumarate. Quinone + Succinate <=> Hydroquinone + Fumarate (R02164, EC 1.3.5.1). Catalysed by succinate dehydrogenase flavoprotein subunit: NFI81_18615; succinate dehydrogenase iron-sulfur subunit: NFI81_18610; succinate dehydrogenase cytochrome b subunit: NFI81_18620.
Step 9: Fumarate <=> (S)-Malate. (S)-Malate <=> Fumarate + H2O (R01082, EC 4.2.1.2). Catalysed by fumarate hydratase, class II: fumC (NFI81_24415).
Step 10: (S)-Malate <=> Oxaloacetate. (S)-Malate + NAD+ <=> Oxaloacetate + NADH + H+ (R00342, EC 1.1.1.37). Catalysed by malate dehydrogenase: mdh (NFI81_16015). Alternatively: (S)-Malate + Quinone <=> Oxaloacetate + Hydroquinone (R00361, EC 1.1.5.4). Catalysed by malate dehydrogenase (quinone): NFI81_15650.

## Reaction sequence 3 (genes listed for only part of it)
Step 1: GTP <=> Formamidopyrimidine nucleoside triphosphate. GTP + H2O <=> Formamidopyrimidine nucleoside triphosphate (R00428, EC 3.5.4.16). Catalysed by GTP cyclohydrolase IA: folE (NFI81_06970).
Step 2: Formamidopyrimidine nucleoside triphosphate <=> 2,5-Diaminopyrimidine nucleoside triphosphate. Formamidopyrimidine nucleoside triphosphate + H2O <=> 2,5-Diaminopyrimidine nucleoside triphosphate + Formate (R05046, EC 3.5.4.16). Catalysed by GTP cyclohydrolase IA: folE.
Step 3: 2,5-Diaminopyrimidine nucleoside triphosphate <=> 2,5-Diamino-6-(5'-triphosphoryl-3',4'-trihydroxy-2'-oxopentyl)-amino-4-oxopyrimidine (R05048, EC 3.5.4.16). Catalysed by GTP cyclohydrolase IA: folE.
Step 4: 2,5-Diamino-6-(5'-triphosphoryl-3',4'-trihydroxy-2'-oxopentyl)-amino-4-oxopyrimidine <=> 7,8-Dihydroneopterin 3'-triphosphate. 7,8-Dihydroneopterin 3'-triphosphate + H2O <=> 2,5-Diamino-6-(5'-triphosphoryl-3',4'-trihydroxy-2'-oxopentyl)-amino-4-oxopyrimidine (R04639, EC 3.5.4.16). Catalysed by GTP cyclohydrolase IA: folE.
Step 5: 7,8-Dihydroneopterin 3'-triphosphate <=> Dihydroneopterin phosphate. Reaction R04638. No gene is listed for this step.
Step 6: Dihydroneopterin phosphate <=> 7,8-Dihydroneopterin. Reaction R04621. No gene is listed for this step.
- Alternative to steps 5-6: 7,8-Dihydroneopterin 3'-triphosphate <=> 7,8-Dihydroneopterin. 7,8-Dihydroneopterin 3'-triphosphate + 3 H2O <=> 7,8-Dihydroneopterin + 3 Orthophosphate (R04620, EC 3.1.3.1). Catalysed by alkaline phosphatase: NFI81_03165.
Step 7: 7,8-Dihydroneopterin <=> 6-(Hydroxymethyl)-7,8-dihydropterin. 7,8-Dihydroneopterin <=> Glycolaldehyde + 6-(Hydroxymethyl)-7,8-dihydropterin (R03504, EC 4.1.2.25). Catalysed by 7,8-dihydroneopterin aldolase/epimerase/oxygenase: folB (NFI81_24075).
Step 8: 6-(Hydroxymethyl)-7,8-dihydropterin <=> 6-Hydroxymethyl-7,8-dihydropterin diphosphate. ATP + 6-(Hydroxymethyl)-7,8-dihydropterin <=> AMP + 6-Hydroxymethyl-7,8-dihydropterin diphosphate (R03503, EC 2.7.6.3). Catalysed by 2-amino-4-hydroxy-6-hydroxymethyldihydropteridine diphosphokinase: folK (NFI81_20650).
Step 9: From the product of step 7: 6-(Hydroxymethyl)-7,8-dihydropterin <=> Dihydropteroate. 6-(Hydroxymethyl)-7,8-dihydropterin + 4-Aminobenzoate <=> Dihydropteroate + H2O (R03066, EC 2.5.1.15). Catalysed by dihydropteroate synthase: folP (NFI81_01660).
Step 10: From the product of step 8: 6-Hydroxymethyl-7,8-dihydropterin diphosphate <=> Dihydropteroate. 6-Hydroxymethyl-7,8-dihydropterin diphosphate + 4-Aminobenzoate <=> Diphosphate + Dihydropteroate (R03067, EC 2.5.1.15). Catalysed by dihydropteroate synthase: folP.
Step 11: Dihydropteroate <=> Dihydrofolate. ATP + Dihydropteroate + L-Glutamate <=> ADP + Orthophosphate + Dihydrofolate (R02237, EC 6.3.2.12, 6.3.2.17). Catalysed by dihydrofolate synthase / folylpolyglutamate synthase: NFI81_05810.
Step 12: Dihydrofolate <=> Tetrahydrofolate. Tetrahydrofolate + NAD+ <=> Dihydrofolate + NADH + H+ (R00936, EC 1.5.1.3). Catalysed by dihydrofolate reductase: NFI81_14295, NFI81_17010. Alternatively: Tetrahydrofolate + NADP+ <=> Dihydrofolate + NADPH + H+ (R00939, EC 1.5.1.3). Catalysed by dihydrofolate reductase: NFI81_14295, NFI81_17010.

## Reaction sequence 4
Step 1: beta-D-Glucose 6-phosphate <=> D-Glucono-1,5-lactone 6-phosphate. beta-D-Glucose 6-phosphate + NADP+ <=> D-Glucono-1,5-lactone 6-phosphate + NADPH + H+ (R02736, EC 1.1.1.363, 1.1.1.49). Catalysed by glucose-6-phosphate 1-dehydrogenase: zwf (NFI81_12590). Alternatively: beta-D-Glucose 6-phosphate + NAD+ <=> D-Glucono-1,5-lactone 6-phosphate + NADH + H+ (R10907, EC 1.1.1.363). Catalysed by glucose-6-phosphate 1-dehydrogenase: zwf.
Step 2: D-Glucono-1,5-lactone 6-phosphate <=> 6-Phospho-D-gluconate. D-Glucono-1,5-lactone 6-phosphate + H2O <=> 6-Phospho-D-gluconate (R02035, EC 3.1.1.31). Catalysed by 6-phosphogluconolactonase: pgl (NFI81_12585); 6-phosphogluconolactonase: NFI81_09465, NFI81_23010.
Step 3: 6-Phospho-D-gluconate <=> D-Ribulose 5-phosphate. 6-Phospho-D-gluconate + NADP+ <=> D-Ribulose 5-phosphate + CO2 + NADPH + H+ (R01528, EC 1.1.1.44). Catalysed by 6-phosphogluconate dehydrogenase: gndA (NFI81_12595). Alternatively: 6-Phospho-D-gluconate + NAD+ <=> D-Ribulose 5-phosphate + CO2 + NADH + H+ (R10221, EC 1.1.1.343). Catalysed by 6-phosphogluconate dehydrogenase: gndA.
Step 4: D-Ribulose 5-phosphate <=> D-Xylulose 5-phosphate (R01529, EC 5.1.3.1). Catalysed by ribulose-phosphate 3-epimerase: rpe (NFI81_12880).
Step 5: From the product of step 3: D-Ribulose 5-phosphate <=> D-Ribose 5-phosphate. D-Ribose 5-phosphate <=> D-Ribulose 5-phosphate (R01056, EC 5.3.1.6). Catalysed by ribose 5-phosphate isomerase B: NFI81_01870, rpiB (NFI81_13970).
Step 6: D-Ribose 5-phosphate + D-Xylulose 5-phosphate <=> Sedoheptulose 7-phosphate + D-Glyceraldehyde 3-phosphate. Sedoheptulose 7-phosphate + D-Glyceraldehyde 3-phosphate <=> D-Ribose 5-phosphate + D-Xylulose 5-phosphate (R01641, EC 2.2.1.1). Catalysed by transketolase: NFI81_07995, NFI81_08000, NFI81_12900, NFI81_12910, NFI81_23855, NFI81_23860.
Step 7: Sedoheptulose 7-phosphate + D-Glyceraldehyde 3-phosphate <=> D-Erythrose 4-phosphate + D-Fructose 6-phosphate (R08575, EC 2.2.1.2). Catalysed by transaldolase: tal (NFI81_00635), fsa (NFI81_13175).
Step 8: D-Erythrose 4-phosphate + D-Xylulose 5-phosphate <=> D-Fructose 6-phosphate + D-Glyceraldehyde 3-phosphate. D-Fructose 6-phosphate + D-Glyceraldehyde 3-phosphate <=> D-Erythrose 4-phosphate + D-Xylulose 5-phosphate (R01067, EC 2.2.1.1). Catalysed by transketolase: NFI81_07995, NFI81_08000, NFI81_12900, NFI81_12910, NFI81_23855, NFI81_23860.
Step 9: D-Fructose 6-phosphate <=> alpha-D-Glucose 6-phosphate. alpha-D-Glucose 6-phosphate <=> D-Fructose 6-phosphate (R13199, EC 5.3.1.9). Catalysed by glucose-6-phosphate isomerase: pgi (NFI81_07625).
Step 10: alpha-D-Glucose 6-phosphate <=> beta-D-Glucose 6-phosphate (R02739, EC 5.3.1.9). Catalysed by glucose-6-phosphate isomerase: pgi.

## Reaction sequence 5
Step 1: Pyruvate <=> (S)-2-Acetolactate. (S)-2-Acetolactate + CO2 <=> 2 Pyruvate (R00226, EC 2.2.1.6). Catalysed by acetolactate synthase I/II/III large subunit: ilvB (NFI81_20195); acetolactate synthase I/III small subunit: ilvN (NFI81_20200).
Step 2: (S)-2-Acetolactate <=> 3-Hydroxy-3-methyl-2-oxobutanoic acid (R05071, EC 1.1.1.86). Catalysed by ketol-acid reductoisomerase: ilvC (NFI81_20205).
Step 3: 3-Hydroxy-3-methyl-2-oxobutanoic acid => (R)-2,3-Dihydroxy-3-methylbutanoate. (R)-2,3-Dihydroxy-3-methylbutanoate + NADP+ <=> 3-Hydroxy-3-methyl-2-oxobutanoic acid + NADPH + H+ (R04440, EC 1.1.1.86). Catalysed by ketol-acid reductoisomerase: ilvC.
- Alternative to steps 2-3: (S)-2-Acetolactate => (R)-2,3-Dihydroxy-3-methylbutanoate. (R)-2,3-Dihydroxy-3-methylbutanoate + NADP+ <=> (S)-2-Acetolactate + NADPH + H+ (R04439, EC 1.1.1.86). Catalysed by ketol-acid reductoisomerase: ilvC.
Step 4: (R)-2,3-Dihydroxy-3-methylbutanoate <=> 3-Methyl-2-oxobutanoic acid. (R)-2,3-Dihydroxy-3-methylbutanoate <=> 3-Methyl-2-oxobutanoic acid + H2O (R04441, EC 4.2.1.9). Catalysed by dihydroxy-acid dehydratase: ilvD (NFI81_20180).
Step 5: 3-Methyl-2-oxobutanoic acid <=> L-Valine. L-Valine + 2-Oxoglutarate <=> 3-Methyl-2-oxobutanoic acid + L-Glutamate (R01214, EC 2.6.1.42). Catalysed by branched-chain amino acid aminotransferase: NFI81_22175.
Step 6: New starting compound: 2-Oxobutanoate <=> (S)-2-Aceto-2-hydroxybutanoate. Pyruvate + 2-Oxobutanoate <=> (S)-2-Aceto-2-hydroxybutanoate + CO2 (R08648, EC 2.2.1.6). Catalysed by acetolactate synthase I/II/III large subunit: ilvB; acetolactate synthase I/III small subunit: ilvN.
Step 7: (S)-2-Aceto-2-hydroxybutanoate <=> (R)-3-Hydroxy-3-methyl-2-oxopentanoate (R05069, EC 1.1.1.86). Catalysed by ketol-acid reductoisomerase: ilvC.
Step 8: (R)-3-Hydroxy-3-methyl-2-oxopentanoate => (R)-2,3-Dihydroxy-3-methylpentanoate. (R)-2,3-Dihydroxy-3-methylpentanoate + NADP+ <=> (R)-3-Hydroxy-3-methyl-2-oxopentanoate + NADPH + H+ (R05068, EC 1.1.1.86). Catalysed by ketol-acid reductoisomerase: ilvC.
Step 9: (R)-2,3-Dihydroxy-3-methylpentanoate <=> (S)-3-Methyl-2-oxopentanoic acid. (R)-2,3-Dihydroxy-3-methylpentanoate <=> (S)-3-Methyl-2-oxopentanoic acid + H2O (R05070, EC 4.2.1.9). Catalysed by dihydroxy-acid dehydratase: ilvD.
Step 10: (S)-3-Methyl-2-oxopentanoic acid <=> L-Isoleucine. L-Isoleucine + 2-Oxoglutarate <=> (S)-3-Methyl-2-oxopentanoic acid + L-Glutamate (R02199, EC 2.6.1.42). Catalysed by branched-chain amino acid aminotransferase: NFI81_22175.

## Reaction sequence 6
Step 1: 5-Phospho-alpha-D-ribose 1-diphosphate + L-Glutamine <=> 5-Phosphoribosylamine. 5-Phosphoribosylamine + Diphosphate + L-Glutamate <=> L-Glutamine + 5-Phospho-alpha-D-ribose 1-diphosphate + H2O (R01072, EC 2.4.2.14). Catalysed by amidophosphoribosyltransferase: NFI81_18220.
Step 2: 5-Phosphoribosylamine <=> 5'-Phosphoribosylglycinamide. ATP + 5-Phosphoribosylamine + Glycine <=> ADP + Orthophosphate + 5'-Phosphoribosylglycinamide (R04144, EC 6.3.4.13). Catalysed by phosphoribosylamine---glycine ligase: purD (NFI81_20700).
Step 3: 5'-Phosphoribosylglycinamide <=> 5'-Phosphoribosyl-N-formylglycinamide. 10-Formyltetrahydrofolate + 5'-Phosphoribosylglycinamide <=> Tetrahydrofolate + 5'-Phosphoribosyl-N-formylglycinamide (R04325, EC 2.1.2.2). Catalysed by phosphoribosylglycinamide formyltransferase 1: purN (NFI81_09675).
Step 4: 5'-Phosphoribosyl-N-formylglycinamide <=> 2-(Formamido)-N1-(5'-phosphoribosyl)acetamidine. ATP + 5'-Phosphoribosyl-N-formylglycinamide + L-Glutamine + H2O <=> ADP + Orthophosphate + 2-(Formamido)-N1-(5'-phosphoribosyl)acetamidine + L-Glutamate (R04463, EC 6.3.5.3). Catalysed by phosphoribosylformylglycinamidine synthase: purL (NFI81_01065).
Step 5: 2-(Formamido)-N1-(5'-phosphoribosyl)acetamidine <=> Aminoimidazole ribotide. ATP + 2-(Formamido)-N1-(5'-phosphoribosyl)acetamidine <=> ADP + Orthophosphate + Aminoimidazole ribotide (R04208, EC 6.3.3.1). Catalysed by phosphoribosylformylglycinamidine cyclo-ligase: NFI81_17550.
Step 6: Aminoimidazole ribotide <=> 5-Carboxyamino-1-(5-phospho-D-ribosyl)imidazole. ATP + Aminoimidazole ribotide + HCO3- <=> ADP + Orthophosphate + 5-Carboxyamino-1-(5-phospho-D-ribosyl)imidazole (R07404, EC 6.3.4.18). Catalysed by 5-(carboxyamino)imidazole ribonucleotide synthase: NFI81_26045.
Step 7: 5-Carboxyamino-1-(5-phospho-D-ribosyl)imidazole <=> 1-(5-Phospho-D-ribosyl)-5-amino-4-imidazolecarboxylate (R07405, EC 5.4.99.18). Catalysed by 5-(carboxyamino)imidazole ribonucleotide mutase: purE (NFI81_26040).
Step 8: 1-(5-Phospho-D-ribosyl)-5-amino-4-imidazolecarboxylate <=> 1-(5'-Phosphoribosyl)-5-amino-4-(N-succinocarboxamide)-imidazole. ATP + 1-(5-Phospho-D-ribosyl)-5-amino-4-imidazolecarboxylate + L-Aspartate <=> ADP + Orthophosphate + 1-(5'-Phosphoribosyl)-5-amino-4-(N-succinocarboxamide)-imidazole (R04591, EC 6.3.2.6). Catalysed by phosphoribosylaminoimidazole-succinocarboxamide synthase: NFI81_10170.
Step 9: 1-(5'-Phosphoribosyl)-5-amino-4-(N-succinocarboxamide)-imidazole <=> 1-(5'-Phosphoribosyl)-5-amino-4-imidazolecarboxamide. 1-(5'-Phosphoribosyl)-5-amino-4-(N-succinocarboxamide)-imidazole <=> Fumarate + 1-(5'-Phosphoribosyl)-5-amino-4-imidazolecarboxamide (R04559, EC 4.3.2.2). Catalysed by adenylosuccinate lyase: purB (NFI81_20515).
Step 10: 1-(5'-Phosphoribosyl)-5-amino-4-imidazolecarboxamide <=> 1-(5'-Phosphoribosyl)-5-formamido-4-imidazolecarboxamide. 10-Formyltetrahydrofolate + 1-(5'-Phosphoribosyl)-5-amino-4-imidazolecarboxamide <=> Tetrahydrofolate + 1-(5'-Phosphoribosyl)-5-formamido-4-imidazolecarboxamide (R04560, EC 2.1.2.3). Catalysed by phosphoribosylaminoimidazolecarboxamide formyltransferase / IMP cyclohydrolase: purH (NFI81_23245).
Step 11: 1-(5'-Phosphoribosyl)-5-formamido-4-imidazolecarboxamide <=> IMP. IMP + H2O <=> 1-(5'-Phosphoribosyl)-5-formamido-4-imidazolecarboxamide (R01127, EC 3.5.4.10). Catalysed by phosphoribosylaminoimidazolecarboxamide formyltransferase / IMP cyclohydrolase: purH.

## Reaction sequence 7
Step 1: L-Glutamate <=> L-Glutamyl-tRNA(Glu). tRNA(Glu) + L-Glutamate + ATP <=> L-Glutamyl-tRNA(Glu) + Diphosphate + AMP (R05578, EC 6.1.1.17). Catalysed by glutamyl-tRNA synthetase: gltX (NFI81_16975).
Step 2: L-Glutamyl-tRNA(Glu) <=> (S)-4-Amino-5-oxopentanoate. L-Glutamyl-tRNA(Glu) + NADPH + H+ <=> (S)-4-Amino-5-oxopentanoate + tRNA(Glu) + NADP+ (R04109, EC 1.2.1.70). Catalysed by glutamyl-tRNA reductase: hemA (NFI81_09725).
Step 3: (S)-4-Amino-5-oxopentanoate <=> 5-Aminolevulinate. 5-Aminolevulinate <=> (S)-4-Amino-5-oxopentanoate (R02272, EC 5.4.3.8). Catalysed by glutamate-1-semialdehyde 2,1-aminomutase: hemL (NFI81_05350), NFI81_15245.
Step 4: 5-Aminolevulinate <=> Porphobilinogen. 2 5-Aminolevulinate <=> Porphobilinogen + 2 H2O (R00036, EC 4.2.1.24). Catalysed by porphobilinogen synthase: hemB (NFI81_20350).
Step 5: Porphobilinogen <=> Hydroxymethylbilane. 4 Porphobilinogen + H2O <=> Hydroxymethylbilane + 4 Ammonia (R00084, EC 2.5.1.61). Catalysed by hydroxymethylbilane synthase: hemC (NFI81_22300).
Step 6: Hydroxymethylbilane <=> Uroporphyrinogen III. Hydroxymethylbilane <=> Uroporphyrinogen III + H2O (R03165, EC 4.2.1.75). Catalysed by uroporphyrinogen-III synthase: NFI81_23955.
Step 7: Uroporphyrinogen III <=> Coproporphyrinogen III. Uroporphyrinogen III <=> Coproporphyrinogen III + 4 CO2 (R03197, EC 4.1.1.37). Catalysed by uroporphyrinogen decarboxylase: hemE (NFI81_21440).
Step 8: Coproporphyrinogen III <=> Protoporphyrinogen IX. Coproporphyrinogen III + Oxygen <=> Protoporphyrinogen IX + 2 CO2 + 2 H2O (R03220, EC 1.3.3.3). Catalysed by coproporphyrinogen III oxidase: hemF (NFI81_09195). Alternatively: Coproporphyrinogen III + 2 S-Adenosyl-L-methionine <=> Protoporphyrinogen IX + 2 CO2 + 2 L-Methionine + 2 5'-Deoxyadenosine (R06895, EC 1.3.98.3). Catalysed by oxygen-independent coproporphyrinogen III oxidase: hemN (NFI81_00740).
Step 9: Protoporphyrinogen IX <=> Protoporphyrin. Protoporphyrinogen IX + 3 Acceptor <=> Protoporphyrin + 3 Reduced acceptor (R12605, EC 1.3.99.-). Catalysed by protoporphyrinogen IX oxidase: NFI81_19740.
Step 10: Protoporphyrin <=> Heme. Protoporphyrin + Fe2+ <=> Heme + 2 H+ (R00310, EC 4.98.1.1). Catalysed by protoporphyrin/coproporphyrin ferrochelatase: hemH (NFI81_16215).

## Reaction sequence 8
Step 1: 5-Phospho-alpha-D-ribose 1-diphosphate <=> 1-(5-Phospho-D-ribosyl)-ATP. 1-(5-Phospho-D-ribosyl)-ATP + Diphosphate <=> ATP + 5-Phospho-alpha-D-ribose 1-diphosphate (R01071, EC 2.4.2.17). Catalysed by ATP phosphoribosyltransferase: hisG (NFI81_05380).
Step 2: 1-(5-Phospho-D-ribosyl)-ATP <=> Phosphoribosyl-AMP. 1-(5-Phospho-D-ribosyl)-ATP + H2O <=> Phosphoribosyl-AMP + Diphosphate (R04035, EC 3.6.1.31). Catalysed by phosphoribosyl-AMP cyclohydrolase / phosphoribosyl-ATP pyrophosphohydrolase: hisIE (NFI81_17085).
Step 3: Phosphoribosyl-AMP <=> 5-(5-Phospho-D-ribosylaminoformimino)-1-(5-phosphoribosyl)-imidazole-4-carboxamide. Phosphoribosyl-AMP + H2O <=> 5-(5-Phospho-D-ribosylaminoformimino)-1-(5-phosphoribosyl)-imidazole-4-carboxamide (R04037, EC 3.5.4.19). Catalysed by phosphoribosyl-AMP cyclohydrolase / phosphoribosyl-ATP pyrophosphohydrolase: hisIE.
Step 4: 5-(5-Phospho-D-ribosylaminoformimino)-1-(5-phosphoribosyl)-imidazole-4-carboxamide <=> N-(5'-Phospho-D-1'-ribulosylformimino)-5-amino-1-(5''-phospho-D-ribosyl)-4-imidazolecarboxamide (R04640, EC 5.3.1.16). Catalysed by phosphoribosylformimino-5-aminoimidazole carboxamide ribotide isomerase: hisA (NFI81_17095).
Step 5: N-(5'-Phospho-D-1'-ribulosylformimino)-5-amino-1-(5''-phospho-D-ribosyl)-4-imidazolecarboxamide <=> D-erythro-1-(Imidazol-4-yl)glycerol 3-phosphate. N-(5'-Phospho-D-1'-ribulosylformimino)-5-amino-1-(5''-phospho-D-ribosyl)-4-imidazolecarboxamide + L-Glutamine <=> D-erythro-1-(Imidazol-4-yl)glycerol 3-phosphate + 1-(5'-Phosphoribosyl)-5-amino-4-imidazolecarboxamide + L-Glutamate (R04558, EC 4.3.2.10). Catalysed by imidazole glycerol-phosphate synthase subunit HisF: hisF (NFI81_17090); imidazole glycerol-phosphate synthase subunit HisH: hisH (NFI81_17100).
Step 6: D-erythro-1-(Imidazol-4-yl)glycerol 3-phosphate <=> 3-(Imidazol-4-yl)-2-oxopropyl phosphate. D-erythro-1-(Imidazol-4-yl)glycerol 3-phosphate <=> 3-(Imidazol-4-yl)-2-oxopropyl phosphate + H2O (R03457, EC 4.2.1.19). Catalysed by imidazoleglycerol-phosphate dehydratase / histidinol-phosphatase: hisB (NFI81_23895).

This pathway is Metabolic pathways - Dyadobacter fanqingshengii.
KEGG pathway dfq01100
Class: Pathway map
